One subsystem of Path2Models BMID000000142307, a genome-scale metabolic model of Bacillus licheniformis (strain DSM 13 / ATCC 14580): 7 reactions and 11 genes.
The model assigns no subsystems; reactions are grouped by the KEGG pathway of their KEGG reaction, so a group may be only a fragment of its pathway. Arrows are two-way because the pipeline did not curate directions.

1. L-Glutamine amidohydrolase, EC 1.4.1.13, 1.4.7.1, 3.5.1.2, 3.5.1.38, 4.3.3.6, 6.3.5.4, 6.3.5.5
   H2O + L-glutamine zwitterion <=> NH4(+) + L-glutamate  (intracellular)
   Genes: BLi00274 or BLi01700 or BLi01993
   KEGG R00256

2. L-glutamate:NAD+ oxidoreductase (deaminating), EC 1.4.1.2, 1.4.1.3, 1.4.1.4
   H2O + NAD(+) + L-glutamate <=> H(+) + NADH(2-) + NH4(+) + 2-oxoglutarate  (intracellular)
   Genes: BLi02435 or BLi02964 or BLi02161 or BLi02162 or BLi02372
   KEGG R00243

3. L-Glutamate:NADP+ oxidoreductase (deaminating), EC 1.4.1.13, 1.4.1.2, 1.4.1.3, 1.4.1.4
   H2O + NADP(+) + L-glutamate <=> H(+) + NH4(+) + 2-oxoglutarate + NADPH  (intracellular)
   Genes: BLi02964 or BLi02161 or BLi02162 or BLi02372 or BLi02435
   KEGG R00248

4. D-Glutamine amidohydrolase, EC 3.5.1.2, 3.5.1.35, 3.5.1.38
   NH4(+) + D-glutamate <=> D-glutamine + H2O  (intracellular)
   Genes: BLi00274 or BLi01700
   KEGG R01579

5. glutamate racemase, EC 5.1.1.3
   L-glutamate <=> D-glutamate  (intracellular)
   Genes: BLi02987
   KEGG R00260

6. UDP-N-acetylmuramoyl-L-alanine:D-glutamate ligase(ADP-forming), EC 6.3.2.9
   H(+) + ADP + phosphate + UDP-N-acetylmuramoyl-L-alanyl-D-glutamate(4-) <=> UDP-N-acetylmuramoyl-L-alaninate(3-) + ATP + D-glutamate  (intracellular)
   Genes: BLi01737
   KEGG R02783

7. UDP-N-acetylmuramate:L-alanine ligase (ADP-forming), EC 6.3.2.8
   H(+) + UDP-N-acetylmuramoyl-L-alaninate(3-) + ADP + phosphate <=> ATP + L-alanine zwitterion + UDP-N-acetyl-alpha-D-muramate  (intracellular)
   Genes: BLi03131
   KEGG R03193

Subsystem: D-Glutamine and D-glutamate metabolism